Pentose phosphate pathway - Rheinheimera sp. F8
KEGG pathway rhei00030
Organism: Rheinheimera sp. F8 (Prokaryotes > Bacteria > other Gammaproteobacteria > Rheinheimera)
Projected from a reference pathway through KEGG orthologs, so not all of it need apply to this organism.
Class: Metabolism > Carbohydrate metabolism

## Pentose phosphate pathway (Pentose phosphate cycle) (module M00004, complete in this genome)
1. beta-D-Glucose 6-phosphate => D-Glucono-1,5-lactone 6-phosphate. beta-D-Glucose 6-phosphate + NADP+ <=> D-Glucono-1,5-lactone 6-phosphate + NADPH + H+ (R02736, EC 1.1.1.363, 1.1.1.49). Catalysed by glucose-6-phosphate 1-dehydrogenase: ATY27_14705. Alternatively: beta-D-Glucose 6-phosphate + NAD+ <=> D-Glucono-1,5-lactone 6-phosphate + NADH + H+ (R10907, EC 1.1.1.363). Catalysed by glucose-6-phosphate 1-dehydrogenase: ATY27_14705.
2. D-Glucono-1,5-lactone 6-phosphate => 6-Phospho-D-gluconate. D-Glucono-1,5-lactone 6-phosphate + H2O <=> 6-Phospho-D-gluconate (R02035, EC 3.1.1.31). Catalysed by 6-phosphogluconolactonase: ATY27_14700.
3. 6-Phospho-D-gluconate => D-Ribulose 5-phosphate. 6-Phospho-D-gluconate + NADP+ <=> D-Ribulose 5-phosphate + CO2 + NADPH + H+ (R01528, EC 1.1.1.44). Catalysed by 6-phosphogluconate dehydrogenase: ATY27_15520. Alternatively: 6-Phospho-D-gluconate + NAD+ <=> D-Ribulose 5-phosphate + CO2 + NADH + H+ (R10221, EC 1.1.1.343). Catalysed by 6-phosphogluconate dehydrogenase: ATY27_15520.
4. D-Ribulose 5-phosphate <=> D-Xylulose 5-phosphate (R01529, EC 5.1.3.1). Catalysed by ribulose-phosphate 3-epimerase: ATY27_07270, ATY27_17590.
5. From the product of step 3: D-Ribulose 5-phosphate <=> D-Ribose 5-phosphate. D-Ribose 5-phosphate <=> D-Ribulose 5-phosphate (R01056, EC 5.3.1.6). Catalysed by ribose 5-phosphate isomerase A: ATY27_00380.
6. D-Ribose 5-phosphate + D-Xylulose 5-phosphate <=> Sedoheptulose 7-phosphate + D-Glyceraldehyde 3-phosphate. Sedoheptulose 7-phosphate + D-Glyceraldehyde 3-phosphate <=> D-Ribose 5-phosphate + D-Xylulose 5-phosphate (R01641, EC 2.2.1.1). Catalysed by transketolase: ATY27_04180, ATY27_12760.
7. Sedoheptulose 7-phosphate + D-Glyceraldehyde 3-phosphate <=> D-Erythrose 4-phosphate + D-Fructose 6-phosphate (R08575, EC 2.2.1.2). Catalysed by transaldolase: ATY27_16185.
8. D-Erythrose 4-phosphate + D-Xylulose 5-phosphate <=> D-Fructose 6-phosphate + D-Glyceraldehyde 3-phosphate. D-Fructose 6-phosphate + D-Glyceraldehyde 3-phosphate <=> D-Erythrose 4-phosphate + D-Xylulose 5-phosphate (R01067, EC 2.2.1.1). Catalysed by transketolase: ATY27_04180, ATY27_12760.
9. D-Fructose 6-phosphate <=> alpha-D-Glucose 6-phosphate. alpha-D-Glucose 6-phosphate <=> D-Fructose 6-phosphate (R13199, EC 5.3.1.9). Catalysed by glucose-6-phosphate isomerase: ATY27_16190.
10. alpha-D-Glucose 6-phosphate <=> beta-D-Glucose 6-phosphate (R02739, EC 5.3.1.9). Catalysed by glucose-6-phosphate isomerase: ATY27_16190.

## Entner-Doudoroff pathway, glucose-6P => glyceraldehyde-3P + pyruvate (module M00008, complete in this genome)
1. beta-D-Glucose 6-phosphate => D-Glucono-1,5-lactone 6-phosphate. Reaction R02736 (ATY27_14705), as in step 1 of module M00004.
2. D-Glucono-1,5-lactone 6-phosphate => 6-Phospho-D-gluconate. Reaction R02035 (ATY27_14700), as in step 2 of module M00004.
3. 6-Phospho-D-gluconate => 2-Dehydro-3-deoxy-6-phospho-D-gluconate. 6-Phospho-D-gluconate <=> 2-Dehydro-3-deoxy-6-phospho-D-gluconate + H2O (R02036, EC 4.2.1.12). Catalysed by phosphogluconate dehydratase: ATY27_14695.
4. 2-Dehydro-3-deoxy-6-phospho-D-gluconate <=> D-Glyceraldehyde 3-phosphate + Pyruvate (R05605, EC 4.1.2.14). Catalysed by 2-dehydro-3-deoxyphosphogluconate aldolase / (4S)-4-hydroxy-2-oxoglutarate aldolase: ATY27_14685.

## Formaldehyde assimilation, ribulose monophosphate pathway (module M00345, partly present)
1. D-Ribulose 5-phosphate + Formaldehyde <=> D-arabino-Hex-3-ulose 6-phosphate. Reaction R05338. No gene is listed for this step.
2. D-arabino-Hex-3-ulose 6-phosphate <=> D-Fructose 6-phosphate. Reaction R05339. No gene is listed for this step.
3. D-Fructose 6-phosphate => D-Fructose 1,6-bisphosphate. ATP + D-Fructose 6-phosphate <=> ADP + D-Fructose 1,6-bisphosphate (R00756, EC 2.7.1.11). Catalysed by 6-phosphofructokinase 1: ATY27_14725.
4. D-Fructose 1,6-bisphosphate <=> D-Glyceraldehyde 3-phosphate. D-Fructose 1,6-bisphosphate <=> Glycerone phosphate + D-Glyceraldehyde 3-phosphate (R01068, EC 4.1.2.13). Catalysed by fructose-bisphosphate aldolase, class II: ATY27_04165, ATY27_12775.

## Further reactions
D-Ribose 5-phosphate <=> 5-Phospho-alpha-D-ribose 1-diphosphate. ATP + D-Ribose 5-phosphate <=> AMP + 5-Phospho-alpha-D-ribose 1-diphosphate (R01049, EC 2.7.6.1). Catalysed by ribose-phosphate pyrophosphokinase: ATY27_10055, ATY27_19600.
2-Dehydro-3-deoxy-D-gluconate => 2-Dehydro-3-deoxy-6-phospho-D-gluconate. ATP + 2-Dehydro-3-deoxy-D-gluconate <=> ADP + 2-Dehydro-3-deoxy-6-phospho-D-gluconate (R01541, EC 2.7.1.45). Catalysed by 2-dehydro-3-deoxygluconokinase: ATY27_08240.
D-Fructose 1,6-bisphosphate => D-Fructose 6-phosphate. D-Fructose 1,6-bisphosphate + H2O <=> D-Fructose 6-phosphate + Orthophosphate (R00762, EC 3.1.3.11). Catalysed by fructose-1,6-bisphosphatase I: ATY27_09925.
alpha-D-Glucose 6-phosphate <=> beta-D-Fructose 6-phosphate (R02740, EC 5.3.1.9). Catalysed by glucose-6-phosphate isomerase: ATY27_16190.
D-Gluconic acid => 6-Phospho-D-gluconate. ATP + D-Gluconic acid <=> ADP + 6-Phospho-D-gluconate (R01737, EC 2.7.1.12). Catalysed by gluconokinase: ATY27_07980.
D-Glucose => D-Glucono-1,5-lactone. D-Glucose + Quinone <=> D-Glucono-1,5-lactone + Hydroquinone (R00305, EC 1.1.5.9). Catalysed by glucose dehydrogenase: ATY27_06470, ATY27_18390.
D-Glucono-1,5-lactone => D-Gluconic acid. D-Glucono-1,5-lactone + H2O <=> D-Gluconic acid (R01519, EC 3.1.1.17). Catalysed by gluconolactonase: ATY27_01500.
alpha-D-Ribose 1-phosphate <=> D-Ribose 5-phosphate (R01057, EC 5.4.2.2, 5.4.2.7). Catalysed by phosphoglucomutase: ATY27_14420; phosphopentomutase: ATY27_10120, ATY27_19535.
2-Deoxy-D-ribose 1-phosphate <=> 2-Deoxy-D-ribose 5-phosphate (R02749, EC 5.4.2.7). Catalysed by phosphopentomutase: ATY27_10120, ATY27_19535.

## Modules complete in this genome
Pentose phosphate pathway (Pentose phosphate cycle) (M00004)
PRPP biosynthesis, ribose-5P => PRPP (M00005)
Pentose phosphate pathway, oxidative phase, glucose-6P => ribulose-5P (M00006)
Pentose phosphate pathway, non-oxidative phase, fructose-6P => ribose-5P (M00007)
Entner-Doudoroff pathway, glucose-6P => glyceraldehyde-3P + pyruvate (M00008)
